One subsystem of EMBL GEMs Comamonas terrigena NBRC 13299, a genome-scale metabolic model of Comamonas terrigena NBRC 13299: 11 reactions and 15 genes.
The model file names no subsystems; reactions are grouped by the subsystem or pathway that their identifiers have in BiGG, VMH, KEGG or MetaCyc, so a group may be only a fragment of its pathway.

1. N-Formyl-L-glutamate amidohydrolase, EC 3.5.1.68
   H2O + N-Formyl-L-glutamate → Formate + L-Glutamate + 2 H+  (cytosol)
   Genes: CT3_RS03810 [WP_066540556_1] or hutG [WP_083520487_1]

2. Histidinol-phosphate transaminase, EC 2.6.1.9
   L-Glutamate + 3-(Imidazol-4-yl)-2-oxopropyl phosphate → 2-Oxoglutarate + L-Histidinol phosphate  (cytosol)
   Genes: CT3_RS00385 [WP_066538619_1] or hisC [WP_066540405_1]

3. Histidinol-phosphatase, EC 3.1.3.15
   H2O + L-Histidinol phosphate → L-Histidinol + Phosphate  (cytosol)
   Genes: CT3_RS05805 [WP_066539222_1] or CT3_RS18580 [WP_066541526_1]

4. Histidinol dehydrogenase, EC 1.1.1.23
   H2O + L-Histidinol + 2 NAD+ → 3 H+ + L-Histidine + 2 NADH  (cytosol)
   Genes: hisD [WP_066540389_1]

5. Phosphoribosylpyrophosphate synthetase, EC 2.7.6.1
   ATP + Alpha-D-Ribose 5-phosphate ⇌ AMP + H+ + 5-Phospho-alpha-D-ribose 1-diphosphate  (cytosol)
   Genes: CT3_RS03980 [WP_066540638_1]

6. ATP phosphoribosyltransferase, EC 2.4.2.17
   ATP + 5-Phospho-alpha-D-ribose 1-diphosphate → Diphosphate + 1-(5-Phosphoribosyl)-ATP  (cytosol)
   Genes: hisG [WP_066540386_1]

7. Phosphoribosyl-ATP pyrophosphatase, EC 3.6.1.31
   H2O + 1-(5-Phosphoribosyl)-ATP → H+ + Diphosphate + 1-(5-Phosphoribosyl)-AMP  (cytosol)
   Genes: CT3_RS03590 [WP_066540855_1]

8. Phosphoribosyl-AMP cyclohydrolase, EC 3.5.4.19
   H2O + 1-(5-Phosphoribosyl)-AMP → 1-(5-Phosphoribosyl)-5-[(5-phosphoribosylamino)methylideneamino]imidazole-4-carboxamide  (cytosol)
   Genes: hisI [WP_066540456_1]

9. 1-(5-phosphoribosyl)-5-[(5-phosphoribosylamino)methylideneamino)imidazole-4-carboxamide isomerase, EC 5.3.1.16
   1-(5-Phosphoribosyl)-5-[(5-phosphoribosylamino)methylideneamino]imidazole-4-carboxamide ⇌ 5-[(5-phospho-1-deoxyribulos-1-ylamino)methylideneamino]-1-(5-phosphoribosyl)imidazole-4-carboxamide  (cytosol)
   Genes: hisA [WP_066540413_1]

10. Imidazole-glycerol-3-phosphate synthase, EC 4.1.3.-
   L-Glutamine + 5-[(5-phospho-1-deoxyribulos-1-ylamino)methylideneamino]-1-(5-phosphoribosyl)imidazole-4-carboxamide → 5-Amino-1-(5-Phospho-D-ribosyl)imidazole-4-carboxamide + D-erythro-1-(Imidazol-4-yl)glycerol 3-phosphate + L-Glutamate + H+  (cytosol)
   Genes: hisH [WP_066540411_1] and hisF [WP_066540449_1]

11. Imidazoleglycerol-phosphate dehydratase, EC 4.2.1.19
   D-erythro-1-(Imidazol-4-yl)glycerol 3-phosphate → H2O + 3-(Imidazol-4-yl)-2-oxopropyl phosphate  (cytosol)
   Genes: hisB [WP_066540408_1]

Genes: hisG, hisD, CT3_RS05805, CT3_RS18580, CT3_RS00385, hisC, hisH, hisF, hisB, CT3_RS03810, hutG, hisI, CT3_RS03590, hisA, CT3_RS03980

Subsystem: Histidine metabolism